# Alanine, aspartate and glutamate metabolism - Staphylococcus aureus subsp. aureus ST228/16125 (MRSA)
KEGG pathway sauw00250
Organism: Staphylococcus aureus subsp. aureus ST228/16125 (MRSA) (Prokaryotes > Bacteria > Bacilli > Staphylococcus)
Genes are placed on KEGG's reference pathway by orthology. The organism may not use every step.
Class: Metabolism > Amino acid metabolism

## Reactions
4-Aminobutanoate <=> Succinate semialdehyde. 4-Aminobutanoate + 2-Oxoglutarate <=> Succinate semialdehyde + L-Glutamate (R01648, EC 2.6.1.19). Catalysed by 4-aminobutyrate aminotransferase: SAI5S5_1019390.
L-Glutamate <=> Ammonia + 2-Oxoglutarate. L-Glutamate + NAD+ + H2O <=> 2-Oxoglutarate + Ammonia + NADH + H+ (R00243, EC 1.4.1.2). Catalysed by glutamate dehydrogenase: gluD (SAI5S5_1006660).
L-Glutamate <=> Ammonia + 2-Oxoglutarate. L-Glutamate + NADP+ + H2O <=> 2-Oxoglutarate + Ammonia + NADPH + H+ (R00248, EC 1.4.1.13). Catalysed by glutamate synthase (NADPH) large chain: gltB (SAI5S5_1003440); glutamate synthase (NADPH) small chain: gltD (SAI5S5_1003450).
L-Glutamine + 2-Oxoglutarate => L-Glutamate. 2 L-Glutamate + NADP+ <=> L-Glutamine + 2-Oxoglutarate + NADPH + H+ (R00114, EC 1.4.1.13). Catalysed by glutamate synthase (NADPH) large chain: gltB; glutamate synthase (NADPH) small chain: gltD.
L-Glutamate => L-Glutamine. ATP + L-Glutamate + Ammonia <=> ADP + Orthophosphate + L-Glutamine (R00253, EC 6.3.1.2). Catalysed by glutamine synthetase: glnA (SAI5S5_1009400).
L-Glutamine => Ammonia + L-Glutamate. L-Glutamine + H2O <=> L-Glutamate + Ammonia (R00256, EC 3.5.1.2, 6.3.5.5). Catalysed by carbamoyl-phosphate synthase large subunit: carB (SAI5S5_1008530); carbamoyl-phosphate synthase small subunit: carA (SAI5S5_1008520); phosphoribosylformylglycinamidine synthase subunit PurQ / glutaminase: SAI5S5_1007530.
L-Glutamine => Carbamoyl phosphate. 2 ATP + L-Glutamine + HCO3- + H2O <=> 2 ADP + Orthophosphate + L-Glutamate + Carbamoyl phosphate (R00575, EC 6.3.5.5). Catalysed by carbamoyl-phosphate synthase large subunit: carB; carbamoyl-phosphate synthase small subunit: carA.
2-Oxoglutaramate => 2-Oxoglutarate. 2-Oxoglutaramate + H2O <=> 2-Oxoglutarate + Ammonia (R00269, EC 3.5.1.3). Catalysed by omega-amidase: SAI5S5_1014880.
L-Glutamine => D-Glucosamine 6-phosphate. L-Glutamine + D-Fructose 6-phosphate <=> L-Glutamate + D-Glucosamine 6-phosphate (R00768, EC 2.6.1.16). Catalysed by glutamine---fructose-6-phosphate transaminase (isomerizing): glmS (SAI5S5_1015860).
L-Glutamine => 5-Phosphoribosylamine. 5-Phosphoribosylamine + Diphosphate + L-Glutamate <=> L-Glutamine + 5-Phospho-alpha-D-ribose 1-diphosphate + H2O (R01072, EC 2.4.2.14). Catalysed by amidophosphoribosyltransferase: purF (SAI5S5_1007550).
(S)-1-Pyrroline-5-carboxylate <=> L-Glutamate. (S)-1-Pyrroline-5-carboxylate + NAD+ + 2 H2O <=> L-Glutamate + NADH + H+ (R00707, EC 1.2.1.88). Catalysed by 1-pyrroline-5-carboxylate dehydrogenase: rocA (SAI5S5_1018950).
(S)-1-Pyrroline-5-carboxylate <=> L-Glutamate. (S)-1-Pyrroline-5-carboxylate + NADP+ + 2 H2O <=> L-Glutamate + NADPH + H+ (R00708, EC 1.2.1.88). Catalysed by 1-pyrroline-5-carboxylate dehydrogenase: rocA.
Pyruvate => L-Alanine. L-Alanine + NAD+ + H2O <=> Pyruvate + Ammonia + NADH + H+ (R00396, EC 1.4.1.1). Catalysed by alanine dehydrogenase: SAI5S5_1010360, SAI5S5_1012440.
2-Oxosuccinamate => Oxaloacetate. 2-Oxosuccinamate + H2O <=> Oxaloacetate + Ammonia (R00348, EC 3.5.1.3). Catalysed by omega-amidase: SAI5S5_1014880.
L-Asparagine => L-Aspartate. L-Asparagine + H2O <=> L-Aspartate + Ammonia (R00485, EC 3.5.1.1). Catalysed by L-asparaginase: ansA (SAI5S5_1010660).
L-Aspartate => N6-(1,2-Dicarboxyethyl)-AMP. GTP + IMP + L-Aspartate <=> GDP + Orthophosphate + N6-(1,2-Dicarboxyethyl)-AMP (R01135, EC 6.3.4.4). Catalysed by adenylosuccinate synthase: purA (SAI5S5_1000140).
N6-(1,2-Dicarboxyethyl)-AMP => Fumarate. N6-(1,2-Dicarboxyethyl)-AMP <=> Fumarate + AMP (R01083, EC 4.3.2.2). Catalysed by adenylosuccinate lyase: purB (SAI5S5_1014420).
L-Aspartate => N-Carbamoyl-L-aspartate. Carbamoyl phosphate + L-Aspartate <=> Orthophosphate + N-Carbamoyl-L-aspartate (R01397, EC 2.1.3.2). Catalysed by aspartate carbamoyltransferase catalytic subunit: pyrB (SAI5S5_1008500).
L-Aspartate => N-(L-Arginino)succinate. ATP + L-Citrulline + L-Aspartate <=> AMP + Diphosphate + N-(L-Arginino)succinate (R01954, EC 6.3.4.5). Catalysed by argininosuccinate synthase: argG (SAI5S5_1006690).
N-(L-Arginino)succinate => Fumarate. N-(L-Arginino)succinate <=> Fumarate + L-Arginine (R01086, EC 4.3.2.1). Catalysed by argininosuccinate lyase: argH (SAI5S5_1006680).
